R_bromii_L263 (cumbof/muODE), a genome-scale metabolic model of an organism or community that the file does not name: subsystems with one or two reactions (part 3 of 3)

- D-Galactonate -> H2O + 2-Dehydro-3-deoxy-D-galactonate in the cytosol. D-Galactonate hydro-lyase (EC 4.2.1.140, 4.2.1.6), encoded by NZ_DS480328_1_57.
Subsystem: D-galactonate degradation

- 3-Hydroxypropanoyl-CoA <-> H2O + Acrylyl-CoA in the cytosol. 3-Hydroxypropionyl-CoA hydro-lyase (EC 4.2.1.116), no gene assigned.
Subsystem: acrylate degradation II

- 2,3-Dimethylmalate <-> H2O + Dimethylmaleic acid in the cytosol. (2R,3S)-2,3-dimethylmalate hydro-lyase (dimethylmaleate-forming) (EC 4.2.1.85), encoded by NZ_DS480328_1_59 and NZ_DS480328_1_60.
- (2R,3S)-2,3-Dimethylmalate <-> H2O + Dimethylmaleic acid in the cytosol. (2R,3S)-2,3-dimethylmalate hydro-lyase (dimethylmaleate-forming) (EC 4.2.1.85), encoded by NZ_DS480328_1_59 and NZ_DS480328_1_60.
Subsystem: nicotinate degradation III

- DAHP -> Phosphate + 5-Dehydroquinate in the cytosol. 2-Dehydro-3-deoxy-D-arabino-heptonate 7-phosphate phosphate-lyase (cyclyzing) (EC 4.2.3.4), encoded by NZ_DS480317_1_89.
Subsystem: 3-dehydroquinate biosynthesis I

- 5-Dehydroquinate -> H2O + 3-Dehydroshikimate in the cytosol. 3-Dehydroquinate hydro-lyase (EC 4.2.1.10), encoded by NZ_DS480320_1_39.
Subsystem: quinate degradation II

- 5-Dehydroquinate -> H2O + 3-Dehydroshikimate in the cytosol. 3-Dehydroquinate hydro-lyase (EC 4.2.1.10), encoded by NZ_DS480320_1_39.
Subsystem: gallate biosynthesis

- 5-Dehydroquinate -> H2O + 3-Dehydroshikimate in the cytosol. 3-Dehydroquinate hydro-lyase (EC 4.2.1.10), encoded by NZ_DS480320_1_39.
Subsystem: quinate degradation I

- 4-Methyl-5--2-phosphoethyl-thiazole + 4-Amino-2-methyl-5-diphosphomethylpyrimidine -> PPi + Thiamine phosphate in the cytosol. 2-methyl-4-amino-5-hydroxymethylpyrimidine-diphosphate:4-methyl-5-(2-phosphoethyl)-thiazole 2-methyl-4-aminopyridine-5-methenyltransferase (EC 2.5.1.3), encoded by NZ_DS480316_1_233.
- H+ + 4-Amino-2-methyl-5-diphosphomethylpyrimidine + 2-(2-Carboxy-4-methylthiazol-5-yl)ethyl phosphate -> PPi + CO2 + Thiamine phosphate in the cytosol. thiamine-phosphate diphosphorylase (EC 2.5.1.3), encoded by NZ_DS480316_1_233.
Subsystem: thiamine diphosphate biosynthesis II (Bacillus)

- 4-Methyl-5--2-phosphoethyl-thiazole + 4-Amino-2-methyl-5-diphosphomethylpyrimidine -> PPi + Thiamine phosphate in the cytosol. 2-methyl-4-amino-5-hydroxymethylpyrimidine-diphosphate:4-methyl-5-(2-phosphoethyl)-thiazole 2-methyl-4-aminopyridine-5-methenyltransferase (EC 2.5.1.3), encoded by NZ_DS480316_1_233.
- H+ + 4-Amino-2-methyl-5-diphosphomethylpyrimidine + 2-(2-Carboxy-4-methylthiazol-5-yl)ethyl phosphate -> PPi + CO2 + Thiamine phosphate in the cytosol. thiamine-phosphate diphosphorylase (EC 2.5.1.3), encoded by NZ_DS480316_1_233.
Subsystem: thiamine diphosphate biosynthesis I (E. coli)

- ATP + D-Tagatose 6-phosphate -> H+ + ADP + D-Tagatose 1,6-biphosphate in the cytosol. ATP:D-tagatose-6-phosphate 1-phosphotransferase (EC 2.7.1.11), encoded by NZ_DS480312_1_327.
Subsystem: galactitol degradation

- ATP + D-Tagatose 6-phosphate -> H+ + ADP + D-Tagatose 1,6-biphosphate in the cytosol. ATP:D-tagatose-6-phosphate 1-phosphotransferase (EC 2.7.1.11), encoded by NZ_DS480312_1_327.
Subsystem: lactose and galactose degradation I

- ATP + D-Tagatose 6-phosphate -> H+ + ADP + D-Tagatose 1,6-biphosphate in the cytosol. ATP:D-tagatose-6-phosphate 1-phosphotransferase (EC 2.7.1.11), encoded by NZ_DS480312_1_327.
Subsystem: N-acetyl-D-galactosamine degradation

- ATP + D-Tagatose 6-phosphate -> H+ + ADP + D-Tagatose 1,6-biphosphate in the cytosol. ATP:D-tagatose-6-phosphate 1-phosphotransferase (EC 2.7.1.11), encoded by NZ_DS480312_1_327.
Subsystem: D-galactosamine and N-acetyl-D-galactosamine degradation

- L-Glutamate5-semialdehyde -> H2O + H+ + 1-Pyrroline-5-carboxylate in the cytosol. L-glutamate 5-semialdehyde dehydratase (spontaneous), no gene assigned.
- L-Proline + Ubiquinone-8 -> H+ + 1-Pyrroline-5-carboxylate + Ubiquinol-8 in the cytosol. proline oxidase (EC 1.5.1.2), encoded by NZ_DS480328_1_75.
Subsystem: L-proline degradation I

- L-Glutamate5-semialdehyde -> H2O + H+ + 1-Pyrroline-5-carboxylate in the cytosol. L-glutamate 5-semialdehyde dehydratase (spontaneous), no gene assigned.
Subsystem: ethylene biosynthesis II (microbes)

- L-Glutamate5-semialdehyde -> H2O + H+ + 1-Pyrroline-5-carboxylate in the cytosol. L-glutamate 5-semialdehyde dehydratase (spontaneous), no gene assigned.
Subsystem: indolmycin biosynthesis

- ATP + Toxopyrimidine -> H+ + ADP + 4-Amino-5-phosphomethyl-2-methylpyrimidine in the cytosol. ATP:4-amino-5-hydroxymethyl-2-methylpyrimidine 5-phosphotransferase (EC 2.7.1.49), encoded by NZ_DS480316_1_231.
- H+ + ATP + 4-Amino-5-phosphomethyl-2-methylpyrimidine <-> ADP + 4-Amino-2-methyl-5-diphosphomethylpyrimidine in the cytosol. ATP:4-amino-2-methyl-5-phosphomethylpyrimidine phosphotransferase (EC 2.7.4.7), encoded by NZ_DS480316_1_231.
Subsystem: hydroxymethylpyrimidine salvage

- H2O + NAD + 2-Aminomuconate semialdehyde <-> 3 H+ + NADH + o-Aminomuconate in the cytosol. 2-Aminomuconate semialdehyde:NAD+ 6-oxidoreductase (EC 1.2.1.32), encoded by NZ_DS480327_1_38.
- H2O + NAD + 2-Hydroxy-5-methyl-cis,cis-muconic semialdehyde <-> 2 H+ + NADH + 2-Hydroxy-5-methyl-cis,cis-muconate in the cytosol. 2-hydroxy-5-methyl-cis,cis-muconic semialdehyde:NAD+ 6-oxidoreductase (EC 1.2.1.32), encoded by NZ_DS480327_1_38.
Subsystem: 4-nitrotoluene degradation II

- H2O + NAD + 2-Aminomuconate semialdehyde <-> 3 H+ + NADH + o-Aminomuconate in the cytosol. 2-Aminomuconate semialdehyde:NAD+ 6-oxidoreductase (EC 1.2.1.32), encoded by NZ_DS480327_1_38.
- H2O + NAD + 2-Hydroxy-5-methyl-cis,cis-muconic semialdehyde <-> 2 H+ + NADH + 2-Hydroxy-5-methyl-cis,cis-muconate in the cytosol. 2-hydroxy-5-methyl-cis,cis-muconic semialdehyde:NAD+ 6-oxidoreductase (EC 1.2.1.32), encoded by NZ_DS480327_1_38.
Subsystem: 4-chloronitrobenzene degradation

- H2O + NAD + 2-Aminomuconate semialdehyde <-> 3 H+ + NADH + o-Aminomuconate in the cytosol. 2-Aminomuconate semialdehyde:NAD+ 6-oxidoreductase (EC 1.2.1.32), encoded by NZ_DS480327_1_38.
- H2O + NAD + 2-Hydroxy-5-methyl-cis,cis-muconic semialdehyde <-> 2 H+ + NADH + 2-Hydroxy-5-methyl-cis,cis-muconate in the cytosol. 2-hydroxy-5-methyl-cis,cis-muconic semialdehyde:NAD+ 6-oxidoreductase (EC 1.2.1.32), encoded by NZ_DS480327_1_38.
Subsystem: 2-amino-3-carboxymuconate semialdehyde degradation to 2-hydroxypentadienoate

- H2O + NAD + 2-Aminomuconate semialdehyde <-> 3 H+ + NADH + o-Aminomuconate in the cytosol. 2-Aminomuconate semialdehyde:NAD+ 6-oxidoreductase (EC 1.2.1.32), encoded by NZ_DS480327_1_38.
- H2O + NAD + 2-Hydroxy-5-methyl-cis,cis-muconic semialdehyde <-> 2 H+ + NADH + 2-Hydroxy-5-methyl-cis,cis-muconate in the cytosol. 2-hydroxy-5-methyl-cis,cis-muconic semialdehyde:NAD+ 6-oxidoreductase (EC 1.2.1.32), encoded by NZ_DS480327_1_38.
Subsystem: 2-aminophenol degradation

- ATP + CoA + Succinylbenzoate -> PPi + H+ + AMP + Succinylbenzoyl-CoA in the cytosol. O-Succinylbenzoate:CoA ligase (AMP-forming) (EC 6.2.1.26), encoded by NZ_DS480320_1_31.
Subsystem: 2-carboxy-1,4-naphthoquinol biosynthesis

- 2-Oxoglutarate + N2-Succinyl-L-ornithine <-> L-Glutamate + N-Succinyl-L-glutamate 5-semialdehyde in the cytosol. N2-succinyl-L-ornithine:2-oxoglutarate 5-aminotransferase (EC 2.6.1.81), encoded by NZ_DS480323_1_109 or NZ_DS480329_1_25.
- H2O + NAD + N-Succinyl-L-glutamate 5-semialdehyde <-> 2 H+ + NADH + N-Succinyl-L-glutamate in the cytosol. N-succinyl-L-glutamate 5-semialdehyde:NAD+ oxidoreductase (EC 1.2.1.71), encoded by NZ_DS480327_1_38.
Subsystem: L-arginine degradation II (AST pathway)

- H2O + 3-Ketolactose -> beta-D-Glucose + 3-Keto-beta-D-galactose in the cytosol. 3-Ketolactose galactohydrolase (EC 3.2.1.23), encoded by NZ_DS480320_1_12.
Subsystem: lactose degradation II

- H2O + NADP + 6-Oxohexanoate <-> 2 H+ + NADPH + Adipate in the cytosol. 6-Oxohexanoate:NADP oxidoreductase (EC 1.2.1.4), encoded by NZ_DS480327_1_38.
Subsystem: cyclohexanol degradation

- H2O + NADP + 6-Oxohexanoate <-> 2 H+ + NADPH + Adipate in the cytosol. 6-Oxohexanoate:NADP oxidoreductase (EC 1.2.1.4), encoded by NZ_DS480327_1_38.
Subsystem: nylon-6 oligomer degradation

- NAD + 4-Sulfobenzyl alcohol <-> H+ + NADH + 4-Sulfobenzaldehyde in the cytosol. 4-(hydroxymethyl)benzenesulfonate:NAD+ oxidoreductase (EC 1.1.1.257), encoded by NZ_DS480327_1_38.
- H2O + NAD + 4-Sulfobenzaldehyde <-> 2 H+ + NADH + 4-Sulfobenzoate in the cytosol. 4-formylbenzenesulfonate:NAD+ oxidoreductase (EC 1.2.1.62), encoded by NZ_DS480327_1_38.
Subsystem: 4-toluenesulfonate degradation I

- Methylmalonyl-CoA -> CO2 + Propionyl-CoA in the cytosol. Methylmalonyl-CoA carboxy-lyase (EC 4.1.1.9), encoded by (NZ_DS480316_1_80 and NZ_DS480316_1_83) or NZ_DS480321_1_60 or NZ_DS480323_1_7.
- H+ + L-methylmalonyl-CoA -> CO2 + Propionyl-CoA in the cytosol. methylmalonyl-CoA carboxy-lyase (EC 4.1.1.9), encoded by (NZ_DS480316_1_80 and NZ_DS480316_1_83) or NZ_DS480321_1_60 or NZ_DS480323_1_7.
Subsystem: conversion of succinate to propanoate

- NAD + 2-Hydroxycyclohexane-1-carboxyl-CoA <-> H+ + NADH + 2-Oxocyclohexane-1-carbonyl-CoA in the cytosol. rxn03864 (EC 1.1.1.-), encoded by NZ_DS480325_1_175.
- CoA + 3-Ketopimelyl-CoA <-> Acetyl-CoA + Glutaryl-CoA in the cytosol. dicarboxylate 3oxoacyl-coa thiolase (c7:0) (EC 2.3.1.-), encoded by NZ_DS480316_1_36.
Subsystem: benzoyl-CoA degradation III (anaerobic)

- CoA + 3-Ketopimelyl-CoA <-> Acetyl-CoA + Glutaryl-CoA in the cytosol. dicarboxylate 3oxoacyl-coa thiolase (c7:0) (EC 2.3.1.-), encoded by NZ_DS480316_1_36.
Subsystem: benzoyl-CoA degradation II (anaerobic)

- H+ + L-Threonine phosphate -> CO2 + (R)-1-Aminopropan-2-yl phosphate in the cytosol. L-threonine-O-3-phosphate carboxy-lyase (EC 4.1.1.81), encoded by NZ_DS480322_1_156.
Subsystem: aminopropanol phosphate biosynthesis I

- L-Glutamate + L-Aspartate4-semialdehyde <-> 2-Oxoglutarate + L-2,4-Diaminobutyrate in the cytosol. L-2,4-diaminobutyrate:2-oxoglutarate 4-aminotransferase (EC 2.6.1.76), encoded by NZ_DS480313_1_39 or NZ_DS480323_1_109.
Subsystem: pyoverdine I biosynthesis

- L-Glutamate + L-Aspartate4-semialdehyde <-> 2-Oxoglutarate + L-2,4-Diaminobutyrate in the cytosol. L-2,4-diaminobutyrate:2-oxoglutarate 4-aminotransferase (EC 2.6.1.76), encoded by NZ_DS480313_1_39 or NZ_DS480323_1_109.
Subsystem: rhizobactin 1021 biosynthesis

- L-Glutamate + L-Aspartate4-semialdehyde <-> 2-Oxoglutarate + L-2,4-Diaminobutyrate in the cytosol. L-2,4-diaminobutyrate:2-oxoglutarate 4-aminotransferase (EC 2.6.1.76), encoded by NZ_DS480313_1_39 or NZ_DS480323_1_109.
Subsystem: ectoine degradation

- L-Glutamate + L-Aspartate4-semialdehyde <-> 2-Oxoglutarate + L-2,4-Diaminobutyrate in the cytosol. L-2,4-diaminobutyrate:2-oxoglutarate 4-aminotransferase (EC 2.6.1.76), encoded by NZ_DS480313_1_39 or NZ_DS480323_1_109.
Subsystem: baumannoferrin biosynthesis

- H2O + NADP + gamma-glutamyl-gamma-butyraldehyde -> 2 H+ + NADPH + gamma-Glutamyl-GABA in the cytosol. gamma-glutamyl-gamma aminobutyric acid dehydrogenase (EC 1.2.1.99), encoded by NZ_DS480327_1_38.
Subsystem: putrescine degradation II

- L-Glutamine + Glyceraldehyde3-phosphate + D-Ribulose5-phosphate -> 3 H2O + Phosphate + H+ + L-Glutamate + Pyridoxal phosphate in the cytosol. Pyridoxal 5-phosphate synthase (EC 4.3.3.6), encoded by NZ_DS480326_1_139 and NZ_DS480326_1_140.
Subsystem: pyridoxal 5'-phosphate biosynthesis II

- Acetyl-CoA + carboxybiotin -> Malonyl-CoA + BIOT in the cytosol. Acetyl-CoA carbon-dioxide ligase (EC 2.1.3.15), encoded by NZ_DS480321_1_61.
- Acetyl-CoA + Carboxybiotin-carboxyl-carrier protein -> Malonyl-CoA + Holo-[carboxylase] in the cytosol. Acetyl-CoA:carbon-dioxide ligase (ADP-forming) (EC 2.1.3.15), encoded by NZ_DS480321_1_61.
Subsystem: candicidin biosynthesis

- Malonyl-CoA + ACP -> CoA + Malonyl-acyl-carrierprotein- in the cytosol. Malonyl-CoA:[acyl-carrier-protein] S-malonyltransferase (EC 2.3.1.39), encoded by NZ_DS480320_1_31 or NZ_DS480325_1_174 or NZ_DS480325_1_175.
Subsystem: bryostatin biosynthesis

- Malonyl-CoA + ACP -> CoA + Malonyl-acyl-carrierprotein- in the cytosol. Malonyl-CoA:[acyl-carrier-protein] S-malonyltransferase (EC 2.3.1.39), encoded by NZ_DS480320_1_31 or NZ_DS480325_1_174 or NZ_DS480325_1_175.
Subsystem: pederin biosynthesis

- Malonyl-CoA + ACP -> CoA + Malonyl-acyl-carrierprotein- in the cytosol. Malonyl-CoA:[acyl-carrier-protein] S-malonyltransferase (EC 2.3.1.39), encoded by NZ_DS480320_1_31 or NZ_DS480325_1_174 or NZ_DS480325_1_175.
Subsystem: PWY-8438

- Malonyl-CoA + ACP -> CoA + Malonyl-acyl-carrierprotein- in the cytosol. Malonyl-CoA:[acyl-carrier-protein] S-malonyltransferase (EC 2.3.1.39), encoded by NZ_DS480320_1_31 or NZ_DS480325_1_174 or NZ_DS480325_1_175.
Subsystem: mycobactin biosynthesis

- 2 H+ + 2-Oxoglutarate + L-Glutamine + 2 Reducedferredoxin -> 2 L-Glutamate + 2 Oxidizedferredoxin in the cytosol. L-Glutamate:ferredoxin oxidoreductase (transaminating) (EC 1.4.7.1), encoded by NZ_DS480318_1_47.
Subsystem: L-glutamate biosynthesis V

- 2 S-Adenosyl-L-methionine + 2 Reducedferredoxin + S + Dethiobiotin -> 2 L-Methionine + BIOT + 2 Oxidizedferredoxin + 2 5'-Deoxyadenosine in the cytosol. Dethiobiotin:sulfur sulfurtransferase (EC 2.8.1.6), encoded by NZ_DS480312_1_314.
Subsystem: biotin biosynthesis from 8-amino-7-oxononanoate II

- 2 S-Adenosyl-L-methionine + 2 Reducedferredoxin + S + Dethiobiotin -> 2 L-Methionine + BIOT + 2 Oxidizedferredoxin + 2 5'-Deoxyadenosine in the cytosol. Dethiobiotin:sulfur sulfurtransferase (EC 2.8.1.6), encoded by NZ_DS480312_1_314.
Subsystem: biotin biosynthesis from 8-amino-7-oxononanoate III

- 2 S-Adenosyl-L-methionine + 2 Reducedferredoxin + S + Dethiobiotin -> 2 L-Methionine + BIOT + 2 Oxidizedferredoxin + 2 5'-Deoxyadenosine in the cytosol. Dethiobiotin:sulfur sulfurtransferase (EC 2.8.1.6), encoded by NZ_DS480312_1_314.
Subsystem: biotin biosynthesis from 8-amino-7-oxononanoate I

- H+ + CO2 + Acetyl-CoA + 2 Reducedferredoxin <-> Pyruvate + CoA + 2 Oxidizedferredoxin in the cytosol. pyruvate ferredoxin oxidoreductase (EC 1.2.7.1), encoded by NZ_DS480326_1_45 and NZ_DS480326_1_46.
Subsystem: PYR-ACCOA-FROX

- ATP + L-Serine + tRNA(Ser) <-> PPi + 2 H+ + AMP + L-Seryl-tRNA(Ser) in the cytosol. L-Serine:tRNA(Ser) ligase (AMP-forming) (EC 6.1.1.11), encoded by NZ_DS480321_1_21.
Subsystem: L-selenocysteine biosynthesis I (bacteria)

- Base Q + tRNA guanine <-> H+ + Guanine + tRNA queuine in the cytosol. tRNA-guanine:queuine tRNA-ribosyltransferase (EC 2.4.2.29), encoded by NZ_DS480319_1_10.
Subsystem: queuosine biosynthesis

- Base Q + tRNA guanine <-> H+ + Guanine + tRNA queuine in the cytosol. tRNA-guanine:queuine tRNA-ribosyltransferase (EC 2.4.2.29), encoded by NZ_DS480319_1_10.
Subsystem: queuosine biosynthesis II (queuine salvage)

- Base Q + tRNA guanine <-> H+ + Guanine + tRNA queuine in the cytosol. tRNA-guanine:queuine tRNA-ribosyltransferase (EC 2.4.2.29), encoded by NZ_DS480319_1_10.
Subsystem: queuosine biosynthesis III (queuosine salvage)

- ATP + L-Glutamate + tRNA-Glu -> PPi + H+ + AMP + L-Glutamyl-tRNA-Glu in the cytosol. L-Glutamate:tRNA(Glu) ligase (AMP-forming) (EC 6.1.1.17), encoded by NZ_DS480312_1_199.
Subsystem: tetrapyrrole biosynthesis I (from glutamate)

- H2O + NAD + Geranial <-> 2 H+ + NADH + Geranic acid in the cytosol. rxn07875 (EC 1.2.1.86), encoded by NZ_DS480327_1_38.
Subsystem: beta myrcene degradation

- D-Allose 6-phosphate <-> Allulose 6-phosphate in the cytosol. D-allose-6-phosphate aldose-ketose-isomerase (EC 5.3.1.-), encoded by NZ_DS480326_1_22.
Subsystem: D-allose degradation

- ATP + Glycerate -> H+ + ADP + 2-Phospho-D-glycerate in the cytosol. ATP:(R)-glycerate 2-phosphotransferase (EC 2.7.1.165), encoded by NZ_DS480327_1_42.
Subsystem: D-galactarate degradation I

- ATP + Glycerate -> H+ + ADP + 2-Phospho-D-glycerate in the cytosol. ATP:(R)-glycerate 2-phosphotransferase (EC 2.7.1.165), encoded by NZ_DS480327_1_42.
Subsystem: D-glucarate degradation I

- ATP + Glycerate -> H+ + ADP + 2-Phospho-D-glycerate in the cytosol. ATP:(R)-glycerate 2-phosphotransferase (EC 2.7.1.165), encoded by NZ_DS480327_1_42.
Subsystem: 2-O-alpha-mannosyl-D-glycerate degradation

- H+ + Acetyl-CoA + Malonyl-acyl-carrierprotein- -> CO2 + CoA + Acetoacetyl-ACP in the cytosol. beta-ketoacyl-ACP synthase (2) (EC 2.3.1.180), encoded by NZ_DS480320_1_8.
Subsystem: creatinine degradation III

- H+ + Malonyl-acyl-carrierprotein- -> CO2 + Acetyl-ACP in the cytosol. malonyl-[acyl-carrier-protein] carboxy-lyase (EC 2.3.1.-, 2.3.1.41, 4.1.1.-), no gene assigned.
Subsystem: malonate degradation I (biotin-independent)

- H+ + L-Malate -> CO2 + L-Lactate in the cytosol. malolactic enzyme (EC 4.1.1.101), encoded by NZ_DS480325_1_101.
Subsystem: L-malate degradation I

- H2O + Fructoselysine 6-phosphate <-> H+ + D-glucose-6-phosphate + L-Lysine in the cytosol. rxn11511 (EC 3.5.-.-), encoded by NZ_DS480317_1_78.
Subsystem: fructoselysine and psicoselysine degradation

- H2O + Fructoselysine 6-phosphate <-> H+ + D-glucose-6-phosphate + L-Lysine in the cytosol. rxn11511 (EC 3.5.-.-), encoded by NZ_DS480317_1_78.
Subsystem: fructosyllysine and glucosyllysine metabolism

- ATP + L-Cysteine + 4-phosphopantothenate -> PPi + 2 H+ + AMP + (R)-4'-Phosphopantothenoyl-L-cysteine in the cytosol. (R)-4'-Phosphopantothenate:L-cysteine ligase (EC 6.3.2.5), encoded by NZ_DS480330_1_12.
Subsystem: taurine biosynthesis II

- L-Proline + Ubiquinone-8 -> H+ + 1-Pyrroline-5-carboxylate + Ubiquinol-8 in the cytosol. proline oxidase (EC 1.5.1.2), encoded by NZ_DS480328_1_75.
Subsystem: (5R)-carbapenem carboxylate biosynthesis

- L-Proline + Ubiquinone-8 -> H+ + 1-Pyrroline-5-carboxylate + Ubiquinol-8 in the cytosol. proline oxidase (EC 1.5.1.2), encoded by NZ_DS480328_1_75.
Subsystem: proline to cytochrome bo oxidase electron transfer

- L-Glutamate + 2-Amino-2-deoxyisochorismate <-> H+ + L-Glutamine + Chorismate in the cytosol. (2S)-2-amino-4-deoxychorismate:L-glutamate aminotransferase (EC 2.6.1.86), encoded by NZ_DS480321_1_55.
Subsystem: phenazine-1-carboxylate biosynthesis

- L-Glutamate + 2-Amino-2-deoxyisochorismate <-> H+ + L-Glutamine + Chorismate in the cytosol. (2S)-2-amino-4-deoxychorismate:L-glutamate aminotransferase (EC 2.6.1.86), encoded by NZ_DS480321_1_55.
Subsystem: diazepinomicin biosynthesis

- (2R)-2-hydroxy-4-oxopentanedioate <-> Pyruvate + Glyoxalate in the cytosol. D-4-Hydroxy-2-oxoglutarate glyoxylate-lyase (EC 4.1.1.112), encoded by NZ_DS480316_1_83 or NZ_DS480316_1_84.
Subsystem: D-galacturonate degradation I

- (2R)-2-hydroxy-4-oxopentanedioate <-> Pyruvate + Glyoxalate in the cytosol. D-4-Hydroxy-2-oxoglutarate glyoxylate-lyase (EC 4.1.1.112), encoded by NZ_DS480316_1_83 or NZ_DS480316_1_84.
Subsystem: 4-deoxy-L-threo-hex-4-enopyranuronate degradation

- (2R)-2-hydroxy-4-oxopentanedioate <-> Pyruvate + Glyoxalate in the cytosol. D-4-Hydroxy-2-oxoglutarate glyoxylate-lyase (EC 4.1.1.112), encoded by NZ_DS480316_1_83 or NZ_DS480316_1_84.
Subsystem: D-fructuronate degradation

- (2R)-2-hydroxy-4-oxopentanedioate <-> Pyruvate + Glyoxalate in the cytosol. D-4-Hydroxy-2-oxoglutarate glyoxylate-lyase (EC 4.1.1.112), encoded by NZ_DS480316_1_83 or NZ_DS480316_1_84.
Subsystem: D-glucosaminate degradation

- (2R)-2-hydroxy-4-oxopentanedioate <-> Pyruvate + Glyoxalate in the cytosol. D-4-Hydroxy-2-oxoglutarate glyoxylate-lyase (EC 4.1.1.112), encoded by NZ_DS480316_1_83 or NZ_DS480316_1_84.
Subsystem: 3,6-anhydro-alpha-L-galactopyranose degradation

- 3 H+ + NADH + 2 Reducedferredoxin -> NAD + 2 Oxidizedferredoxin + 2 H2 in the cytosol. electron bifurcating hydrogenase (NAD, ferredoxin) (EC 1.12.1.4), encoded by NZ_DS480312_1_482.
Subsystem: hydrogen production I

- Acetyl-CoA + Succinate <-> Acetate + Succinyl-CoA in the cytosol. RXN-8807 (EC 2.8.3.18), encoded by NZ_DS480323_1_88.
Subsystem: acetate formation from acetyl-CoA (succinate)

- L-Cysteine + a [ThiI sulfur-carrier protein]-L-cysteine -> L-Alanine + a ThiI persulfide in the cytosol. RXN-9787 (EC 2.8.1.7), encoded by NZ_DS480312_1_107 or NZ_DS480329_1_54.
- 2 Reducedferredoxin + a ThiI persulfide + Adenylated-ThiS-Proteins -> AMP + 2 Oxidizedferredoxin + a [ThiI sulfur-carrier protein]-L-cysteine + C-terminal Gly-NH-CH(2)-C(O)SH residue in the cytosol. RXN-9788 (EC 2.8.1.7), encoded by NZ_DS480312_1_107 or NZ_DS480329_1_54.
Subsystem: molybdopterin biosynthesis

- L-Cysteine + a [ThiI sulfur-carrier protein]-L-cysteine -> L-Alanine + a ThiI persulfide in the cytosol. RXN-9787 (EC 2.8.1.7), encoded by NZ_DS480312_1_107 or NZ_DS480329_1_54.
- 2 Reducedferredoxin + a ThiI persulfide + Adenylated-ThiS-Proteins -> AMP + 2 Oxidizedferredoxin + a [ThiI sulfur-carrier protein]-L-cysteine + C-terminal Gly-NH-CH(2)-C(O)SH residue in the cytosol. RXN-9788 (EC 2.8.1.7), encoded by NZ_DS480312_1_107 or NZ_DS480329_1_54.
Subsystem: [2Fe-2S] iron-sulfur cluster biosynthesis

- L-Cysteine + a [ThiI sulfur-carrier protein]-L-cysteine -> L-Alanine + a ThiI persulfide in the cytosol. RXN-9787 (EC 2.8.1.7), encoded by NZ_DS480312_1_107 or NZ_DS480329_1_54.
- 2 Reducedferredoxin + a ThiI persulfide + Adenylated-ThiS-Proteins -> AMP + 2 Oxidizedferredoxin + a [ThiI sulfur-carrier protein]-L-cysteine + C-terminal Gly-NH-CH(2)-C(O)SH residue in the cytosol. RXN-9788 (EC 2.8.1.7), encoded by NZ_DS480312_1_107 or NZ_DS480329_1_54.
Subsystem: tRNA-uridine 2-thiolation and selenation (bacteria)

- L-Cysteine + a [ThiI sulfur-carrier protein]-L-cysteine -> L-Alanine + a ThiI persulfide in the cytosol. RXN-9787 (EC 2.8.1.7), encoded by NZ_DS480312_1_107 or NZ_DS480329_1_54.
- 2 Reducedferredoxin + a ThiI persulfide + Adenylated-ThiS-Proteins -> AMP + 2 Oxidizedferredoxin + a [ThiI sulfur-carrier protein]-L-cysteine + C-terminal Gly-NH-CH(2)-C(O)SH residue in the cytosol. RXN-9788 (EC 2.8.1.7), encoded by NZ_DS480312_1_107 or NZ_DS480329_1_54.
Subsystem: bis(guanylyl molybdopterin) cofactor sulfurylation

- L-Cysteine + a [ThiI sulfur-carrier protein]-L-cysteine -> L-Alanine + a ThiI persulfide in the cytosol. RXN-9787 (EC 2.8.1.7), encoded by NZ_DS480312_1_107 or NZ_DS480329_1_54.
- 2 Reducedferredoxin + a ThiI persulfide + Adenylated-ThiS-Proteins -> AMP + 2 Oxidizedferredoxin + a [ThiI sulfur-carrier protein]-L-cysteine + C-terminal Gly-NH-CH(2)-C(O)SH residue in the cytosol. RXN-9788 (EC 2.8.1.7), encoded by NZ_DS480312_1_107 or NZ_DS480329_1_54.
Subsystem: cytidylyl molybdenum cofactor sulfurylation

- L-Cysteine + a [ThiI sulfur-carrier protein]-L-cysteine -> L-Alanine + a ThiI persulfide in the cytosol. RXN-9787 (EC 2.8.1.7), encoded by NZ_DS480312_1_107 or NZ_DS480329_1_54.
- 2 Reducedferredoxin + a ThiI persulfide + Adenylated-ThiS-Proteins -> AMP + 2 Oxidizedferredoxin + a [ThiI sulfur-carrier protein]-L-cysteine + C-terminal Gly-NH-CH(2)-C(O)SH residue in the cytosol. RXN-9788 (EC 2.8.1.7), encoded by NZ_DS480312_1_107 or NZ_DS480329_1_54.
Subsystem: L-alanine biosynthesis III

- S-Adenosyl-L-methionine + NADH + AIR -> Phosphate + H+ + NAD + NH3 + L-Methionine + Formate + 5'-Deoxyadenosine + 5-hydroxybenzimidazole in the cytosol. 5-hydroxybenzimidazole synthase (EC 4.1.99.23), encoded by NZ_DS480322_1_113.
Subsystem: 5,6-dimethylbenzimidazole biosynthesis II (anaerobic)

- S-Adenosyl-L-methionine + NADH + AIR -> Phosphate + H+ + NAD + NH3 + L-Methionine + Formate + 5'-Deoxyadenosine + 5-hydroxybenzimidazole in the cytosol. 5-hydroxybenzimidazole synthase (EC 4.1.99.23), encoded by NZ_DS480322_1_113.
Subsystem: PWY-8095

- S-Adenosyl-L-methionine + NADH + AIR -> Phosphate + H+ + NAD + NH3 + L-Methionine + Formate + 5'-Deoxyadenosine + 5-hydroxybenzimidazole in the cytosol. 5-hydroxybenzimidazole synthase (EC 4.1.99.23), encoded by NZ_DS480322_1_113.
Subsystem: PWY-8096

- S-Adenosyl-L-methionine + NADH + AIR -> Phosphate + H+ + NAD + NH3 + L-Methionine + Formate + 5'-Deoxyadenosine + 5-hydroxybenzimidazole in the cytosol. 5-hydroxybenzimidazole synthase (EC 4.1.99.23), encoded by NZ_DS480322_1_113.
Subsystem: PWY-8097

- H+ + NADH + 12-alpha-hydroxy-3 oxochol-4-enoate -> NAD + (5beta,12alpha)-12-hydroxy-3-oxocholan-24-oate in the cytosol. rxn43871_c0 (EC 1.3.1.114), encoded by NZ_DS480316_1_131.
- H+ + NADH + 3-oxochol-4-en-24-oate-c0 -> NAD + 3-Oxo-5beta-cholanate in the cytosol. 3-dehydro-bile acid Δ4,6-reductase (EC 1.3.1.114), encoded by NZ_DS480316_1_131.
Subsystem: BAI-PWY

- H+ + NADH + 12-alpha-hydroxy-3 oxochol-4-enoate -> NAD + (5beta,12alpha)-12-hydroxy-3-oxocholan-24-oate in the cytosol. rxn43871_c0 (EC 1.3.1.114), encoded by NZ_DS480316_1_131.
- H+ + NADH + 3-oxochol-4-en-24-oate-c0 -> NAD + 3-Oxo-5beta-cholanate in the cytosol. 3-dehydro-bile acid Δ4,6-reductase (EC 1.3.1.114), encoded by NZ_DS480316_1_131.
Subsystem: bile acid 7alpha-dehydroxylation

- H+ + NADH + 12-alpha-hydroxy-3 oxochol-4-enoate -> NAD + (5beta,12alpha)-12-hydroxy-3-oxocholan-24-oate in the cytosol. rxn43871_c0 (EC 1.3.1.114), encoded by NZ_DS480316_1_131.
- H+ + NADH + 3-oxochol-4-en-24-oate-c0 -> NAD + 3-Oxo-5beta-cholanate in the cytosol. 3-dehydro-bile acid Δ4,6-reductase (EC 1.3.1.114), encoded by NZ_DS480316_1_131.
Subsystem: bile acid 7beta-dehydroxylation

- H2O + 2-iminiopropanoate -> Pyruvate + NH3 in the cytosol. 2-iminopropanoate deaminase (EC 3.5.99.10), no gene assigned.
Subsystem: PWY-8431

- H2O + 2-iminiopropanoate -> Pyruvate + NH3 in the cytosol. 2-iminopropanoate deaminase (EC 3.5.99.10), no gene assigned.
Subsystem: D-serine degradation

- H2O + 2-iminiopropanoate -> Pyruvate + NH3 in the cytosol. 2-iminopropanoate deaminase (EC 3.5.99.10), no gene assigned.
Subsystem: L-tryptophan degradation II (via pyruvate)

- H+ + 2 NADP + NADH + 2 Reducedferredoxin -> NAD + 2 NADPH + 2 Oxidizedferredoxin in the cytosol. Coupled NADP reduction via ferredoxin and NADH (Nfn) (EC 1.6.1.4), encoded by NZ_DS480312_1_94.
Subsystem: NADP-RED-FD-NADH

- NADH + Acrylyl-CoA -> NAD + Propionyl-CoA in the cytosol. acryloyl-CoA reductase (EC 1.3.1.95), encoded by NZ_DS480316_1_40 and NZ_DS480316_1_41.
Subsystem: pyruvate fermentation to propanoate II (acrylate pathway)

- H+ [cytosol] + NAD [cytosol] + 2 Na+ [cytosol] + 2 Reducedferredoxin [cytosol] -> NADH [cytosol] + 2 Na+ [extracellular space] + 2 Oxidizedferredoxin [cytosol]. Na(+)-translocating ferredoxin:NAD(+) oxidoreductase complex, encoded by NZ_DS480328_1_10 and NZ_DS480328_1_11 and NZ_DS480328_1_13 and NZ_DS480328_1_14.
Subsystem: NA-TRANSLOCATING-RNF